Ascorbate and aldarate metabolism in Salmonella typhimurium (strain 4/74)
Subsystem of Path2Models BMID000000141954, a genome-scale metabolic model of Salmonella typhimurium (strain 4/74). It holds 15 reactions and 36 genes.
The model assigns no subsystems; reactions are grouped by the KEGG pathway of their KEGG reaction, so a group may be only a fragment of its pathway. Arrows are two-way because the pipeline did not curate directions.

1. L-ribulose-5-phosphate 4-epimerase (MNXR4588_i), EC 5.1.3.4
   D-xylulose 5-phosphate(2-) ⇌ L-ribulose 5-phosphate(2-)  (intracellular)
   Genes: STM474_0104 or STM474_3849 or STM474_4585 or MetaCyc_GH9O_127_MONOMER or MetaCyc_GH9O_4557_MONOMER or MetaCyc_GH9O_5511_MONOMER

2. L-ribulose-5-phosphate 3-epimerase (MNXR5347_i), EC 5.-.-.-, 5.1.3.1, 5.1.3.22
   L-xylulose 5-phosphate(2-) ⇌ L-ribulose 5-phosphate(2-)  (intracellular)
   Genes: STM474_3848 or STM474_4584 or MetaCyc_GH9O_4556_MONOMER or MetaCyc_GH9O_5510_MONOMER

3. 3-Dehydro-L-gulonate:NADP+ 2-oxidoreductase (MNXR5409_i), EC 1.1.1.130
   H(+) + NADPH + 2,3-diketogulonate ⇌ NADP(+) + 3-dehydro-L-gulonate  (intracellular)
   Genes: STM474_3840

4. ATP:3-dehydro-L-gulonate 6-phosphotransferase (MNXR165_i), EC 2.7.1.53
   H(+) + 3-dehydro-L-gulonate 6-phosphate + ADP ⇌ ATP + 3-dehydro-L-gulonate  (intracellular)
   Genes: STM474_3846 or MetaCyc_GH9O_4554_MONOMER

5. 3-Dehydro-L-gulonate:NAD+ 2-oxidoreductase (MNXR1722_i), EC 1.1.1.130
   H(+) + NADH(2-) + 2,3-diketogulonate ⇌ 3-dehydro-L-gulonate + NAD(+)  (intracellular)
   Genes: STM474_3840 or MetaCyc_GH9O_4548_MONOMER

6. UDP-glucose:NAD+ 6-oxidoreductase (MNXR24865_i), EC 1.1.1.22
   H2O + UDP-D-glucose(2-) + 2 NAD(+) ⇌ 3 H(+) + 2 NADH(2-) + UDP-alpha-D-glucuronate(3-)  (intracellular)
   Genes: STM474_2165

7. R07671 (MNXR60472_i), EC 2.7.1.69
   ascorbate + Protein N(pi)-phospho-L-histidine ⇌ Protein histidine + L-ascorbate-6-phosphate  (intracellular)
   Genes: STM474_0187 or STM474_0908 or STM474_0909 or STM474_2439 or STM474_2440 or STM474_2441 or STM474_4580 or STM474_4581 or STM474_4582

8. R07677 (MNXR30752_i), EC 3.1.1.-
   H2O + L-ascorbate-6-phosphate ⇌ H(+) + 3-dehydro-L-gulonate 6-phosphate  (intracellular)
   Genes: STM474_4579 or MetaCyc_GH9O_5505_MONOMER

9. 3-dehydro-L-gulonate-6-phosphate carboxy-lyase (MNXR3177_i), EC 4.1.1.85
   H(+) + 3-dehydro-L-gulonate 6-phosphate ⇌ L-xylulose 5-phosphate(2-) + CO(2)  (intracellular)
   Genes: STM474_3847 or STM474_4583 or MetaCyc_GH9O_4555_MONOMER or MetaCyc_GH9O_5509_MONOMER

10. R03277 (MNXR6097_i), EC 4.1.2.20
   pyruvate + 2-hydroxy-3-oxopropanoate ⇌ 2-dehydro-3-deoxy-D-glucarate(2-)  (intracellular)
   Genes: STM474_3406

11. D-glucarate hydro-lyase (MNXR17798_i), EC 4.2.1.40
   H2O + 2-dehydro-3-deoxy-D-glucarate(2-) ⇌ D-glucarate  (intracellular)
   Genes: STM474_3105

12. D-Glucarate hydro-lyase (MNXR2675_i), EC 4.2.1.40
   H2O + 5-dehydro-4-deoxy-D-glucarate(2-) ⇌ D-glucarate  (intracellular)
   Genes: STM474_3105 or MetaCyc_GH9O_3672_MONOMER

13. 5-Dehydro-4-deoxy-D-glucarate tartronate-semialdehyde-lyase (MNXR2674_i), EC 4.1.2.20
   pyruvate + 2-hydroxy-3-oxopropanoate ⇌ 5-dehydro-4-deoxy-D-glucarate(2-)  (intracellular)
   Genes: STM474_3406 or MetaCyc_GH9O_4045_MONOMER

14. galactarate hydro-lyase (5-dehydro-4-deoxy-D-glucarate-forming) (MNXR2498_i), EC 4.2.1.42
   H2O + 5-dehydro-4-deoxy-D-glucarate(2-) ⇌ D-galactarate  (intracellular)
   Genes: STM474_3407 or MetaCyc_GH9O_4049_MONOMER

15. R07674 (MNXR26627_i), EC 3.1.3.-
   H2O + L-galactose 1-phosphate(2-) ⇌ L-galactopyranose + phosphate  (intracellular)

Genes: STM474_3847, STM474_4583, MetaCyc_GH9O_4555_MONOMER, MetaCyc_GH9O_5509_MONOMER, STM474_3846, MetaCyc_GH9O_4554_MONOMER, STM474_0104, STM474_3849, STM474_4585, MetaCyc_GH9O_127_MONOMER, MetaCyc_GH9O_4557_MONOMER, MetaCyc_GH9O_5511_MONOMER, STM474_3848, STM474_4584, MetaCyc_GH9O_4556_MONOMER, MetaCyc_GH9O_5510_MONOMER, STM474_2165, STM474_3840, MetaCyc_GH9O_4548_MONOMER, STM474_0187, STM474_0908, STM474_0909, STM474_2439, STM474_2440, STM474_2441, STM474_4580, STM474_4581, STM474_4582, STM474_4579, MetaCyc_GH9O_5505_MONOMER, STM474_3406, STM474_3105, MetaCyc_GH9O_3672_MONOMER, MetaCyc_GH9O_4045_MONOMER, STM474_3407, MetaCyc_GH9O_4049_MONOMER